KBase model GCF_000265295.1: Fatty acid biosynthesis
Organism: Sulfurospirillum barnesii SES-3
29 reactions and 16 genes.
The model file names no subsystems; reactions are grouped by the subsystem or pathway that their identifiers have in BiGG, VMH, KEGG or MetaCyc, so a group may be only a fragment of its pathway.

- ATP + H2CO3 + Holo-[carboxylase] <=> ADP + Phosphate + H+ + Carboxybiotin-carboxyl-carrier protein in the cytosol. biotin-carboxyl-carrier-protein:carbon-dioxide ligase (ADP-forming) (EC 6.3.4.14), encoded by SULBA_RS12010 and SULBA_RS12015.
- NADH + 2 H+ + (2E)-Dodecenoyl-[acp] => NAD + Dodecanoyl-ACP in the cytosol. Dodecanoyl-[acyl-carrier protein]:malonyl-CoA C-acyltransferase(decarboxylating, oxoacyl- and enoyl-reducing) (EC 1.3.1.9, 2.3.1.86), encoded by SULBA_RS02340.
- Dodecanoyl-ACP + Malonyl-acyl-carrierprotein- => CO2 + 3-oxotetradecanoyl-acp + ACP in the cytosol. dodecanoyl-[acyl-carrier-protein]:malonyl-[acyl-carrier-protein] C-acyltransferase (decarboxylating) (EC 2.3.1.179, 2.3.1.180, 2.3.1.41), encoded by SULBA_RS11120 and SULBA_RS09220 and SULBA_RS01225 and SULBA_RS11175 and SULBA_RS09535.
- NADP + HMA <=> NADPH + 3-oxotetradecanoyl-acp in the cytosol. (3R)-3-Hydroxytetradecanoyl-[acyl-carrier-protein]:NADP+ oxidoreductase (EC 1.1.1.100, 2.3.1.85, 2.3.1.86), encoded by SULBA_RS11075 and SULBA_RS05960 and SULBA_RS10775 and SULBA_RS09545.
- CoA + H+ + hexadecanoyl-acp <=> Palmitoyl-CoA + ACP in the cytosol. [Acyl-carrier-protein] acetyltransferase, encoded by SULBA_RS02885 and SULBA_RS03715.
- H+ + Malonyl-CoA + ACP <=> CoA + Malonyl-acyl-carrierprotein- in the cytosol. Malonyl-CoA:[acyl-carrier-protein] S-malonyltransferase (EC 2.3.1.39, 2.3.1.85, 2.3.1.86), encoded by SULBA_RS02885 and SULBA_RS03715.
- Butyryl-ACP + Malonyl-acyl-carrierprotein- => CO2 + 3-Oxohexanoyl-[acp] + ACP in the cytosol. butyryl-[acyl-carrier protein]:malonyl-[acyl-carrier-protein] C-acyltransferase (decarboxylating) (EC 2.3.1.179, 2.3.1.180, 2.3.1.41), encoded by SULBA_RS11120 and SULBA_RS09220 and SULBA_RS01225 and SULBA_RS11175 and SULBA_RS09535.
- NADP + D-3-Hydroxyhexanoyl-[acp] <=> NADPH + 3-Oxohexanoyl-[acp] in the cytosol. (3R)-3-Hydroxyhexanoyl-[acyl-carrier-protein]:NADP+ oxidoreductase (EC 1.1.1.100, 2.3.1.85, 2.3.1.86), encoded by SULBA_RS11075 and SULBA_RS05960 and SULBA_RS10775 and SULBA_RS09545.
- Acetyl-CoA + ACP <=> CoA + Acetyl-ACP in the cytosol. acetyl-CoA:[acyl-carrier-protein] S-acetyltransferase (EC 2.3.1.179, 2.3.1.180, 2.3.1.38), encoded by SULBA_RS11120 and SULBA_RS09220 and SULBA_RS01225 and SULBA_RS11175 and SULBA_RS09535.
- Malonyl-acyl-carrierprotein- + Acetyl-ACP => CO2 + Acetoacetyl-ACP + ACP in the cytosol. Acyl-[acyl-carrier-protein]:malonyl-[acyl-carrier-protein] C-acyltransferase (decarboxylating) (EC 2.3.1.179, 2.3.1.180, 2.3.1.41), encoded by SULBA_RS11120 and SULBA_RS09220 and SULBA_RS01225 and SULBA_RS11175 and SULBA_RS09535.
- NADP + (R)-3-Hydroxybutanoyl-[acyl-carrier protein] <=> NADPH + Acetoacetyl-ACP in the cytosol. (3R)-3-Hydroxybutanoyl-[acyl-carrier protein]:NADP+ oxidoreductase (EC 1.1.1.100, 2.3.1.85, 2.3.1.86), encoded by SULBA_RS11075 and SULBA_RS09545 and SULBA_RS10775 and SULBA_RS05960.
- H2O + 2 NADP + CO2 + Myristoyl-ACP + ACP => 2 NADPH + 2 H+ + Dodecanoyl-ACP + Malonyl-acyl-carrierprotein- in the cytosol. fatty-acyl-ACP synthase (n-C14:0ACP), mitochondrial, no gene assigned.
- H+ + Hexanoyl-ACP + Malonyl-acyl-carrierprotein- => CO2 + 3-oxooctanoyl-acp + ACP in the cytosol. hexanoyl-[acyl-carrier protein]:malonyl-[acyl-carrier-protein] C-acyltransferase (decarboxylating) (EC 2.3.1.179, 2.3.1.180, 2.3.1.41), encoded by SULBA_RS11120 and SULBA_RS09220 and SULBA_RS01225 and SULBA_RS11175 and SULBA_RS09535.
- NADP + (R)-3-Hydroxyoctanoyl-[acyl-carrier protein] <=> NADPH + H+ + 3-oxooctanoyl-acp in the cytosol. (3R)-3-Hydroxyoctanoyl-[acyl-carrier-protein]:NADP+ oxidoreductase (EC 1.1.1.100, 2.3.1.85, 2.3.1.86), encoded by SULBA_RS11075 and SULBA_RS05960 and SULBA_RS10775 and SULBA_RS09545.
- Decanoyl-ACP + Malonyl-acyl-carrierprotein- => CO2 + 3-oxododecanoyl-acp + ACP in the cytosol. Decanoyl-[acyl-carrier protein]:malonyl-[acyl-carrier-protein] C-acyltransferase (decarboxylating) (EC 2.3.1.179, 2.3.1.180, 2.3.1.41), encoded by SULBA_RS11120 and SULBA_RS09220 and SULBA_RS01225 and SULBA_RS11175 and SULBA_RS09535.
- NADP + D-3-Hydroxydodecanoyl-[acp] <=> NADPH + 3-oxododecanoyl-acp in the cytosol. (3R)-3-Hydroxydodecanoyl-[acyl-carrier-protein]:NADP+ oxidoreductase (EC 1.1.1.100, 2.3.1.85, 2.3.1.86), encoded by SULBA_RS11075 and SULBA_RS05960 and SULBA_RS10775 and SULBA_RS09545.
- Myristoyl-ACP + Malonyl-acyl-carrierprotein- => CO2 + 3-oxohexadecanoyl-acp + ACP in the cytosol. Tetradecanoyl-[acyl-carrier protein]:malonyl-[acyl-carrier-protein] C-acyltransferase (decarboxylating) (EC 2.3.1.179, 2.3.1.180, 2.3.1.41), encoded by SULBA_RS11120 and SULBA_RS09220 and SULBA_RS01225 and SULBA_RS11175 and SULBA_RS09535.
- NADP + R-3-hydroxypalmitoyl-acyl-carrierprotein- <=> NADPH + 3-oxohexadecanoyl-acp in the cytosol. (3R)-3-Hydroxypalmitoyl-[acyl-carrier-protein]:NADP+ oxidoreductase (EC 1.1.1.100, 2.3.1.85, 2.3.1.86), encoded by SULBA_RS11075 and SULBA_RS05960 and SULBA_RS10775 and SULBA_RS09545.
- Octanoyl-ACP + Malonyl-acyl-carrierprotein- => CO2 + 3-oxodecanoyl-acp + ACP in the cytosol. Octanoyl-[acyl-carrier protein]:malonyl-[acyl-carrier-protein] C-acyltransferase (decarboxylating) (EC 2.3.1.179, 2.3.1.180, 2.3.1.41), encoded by SULBA_RS11120 and SULBA_RS09220 and SULBA_RS01225 and SULBA_RS11175 and SULBA_RS09535.
- NADP + (R)-3-Hydroxydecanoyl-[acyl-carrier protein] <=> NADPH + H+ + 3-oxodecanoyl-acp in the cytosol. (3R)-3-Hydroxydecanoyl-[acyl-carrier-protein]:NADP+ oxidoreductase (EC 1.1.1.100, 2.3.1.85, 2.3.1.86), encoded by SULBA_RS11075 and SULBA_RS05960 and SULBA_RS10775 and SULBA_RS09545.
- NADH + 2 H+ + (2E)-Decenoyl-[acp] => NAD + Decanoyl-ACP in the cytosol. Decanoyl-[acyl-carrier protein]:malonyl-CoA C-acyltransferase(decarboxylating, oxoacyl- and enoyl-reducing) (EC 1.3.1.9, 2.3.1.86), encoded by SULBA_RS02340.
- NADH + 2 H+ + But-2-enoyl-[acyl-carrier protein] => NAD + Butyryl-ACP in the cytosol. Butyryl-[acyl-carrier protein]:malonyl-CoA C-acyltransferase(decarboxylating, oxoacyl- and enoyl-reducing) (EC 1.3.1.9, 2.3.1.86), encoded by SULBA_RS02340.
- NADH + H+ + (2E)-Octadecenoyl-[acp] <=> NAD + Stearoyl-[acyl-carrier protein] in the cytosol. rxn07579 (EC 1.3.1.-, 1.3.1.9), encoded by SULBA_RS02340.
- ATP + CoA + hexadecenoate => PPi + AMP + Hexadecenoyl-CoA in the cytosol. fatty-acid--CoA ligase (hexadecenoate), peroxisomal, encoded by SULBA_RS07510 and SULBA_RS00760.
- NADH + H+ + (2E)-Octenoyl-[acp] => NAD + Octanoyl-ACP in the cytosol. Octanoyl-[acyl-carrier protein]:malonyl-CoA C-acyltransferase(decarboxylating, oxoacyl- and enoyl-reducing) (EC 1.3.1.9, 2.3.1.86), encoded by SULBA_RS02340.
- ATP + CoA + Palmitate => PPi + AMP + H+ + Palmitoyl-CoA in the cytosol. Palmitate:CoA ligase (AMP-forming) (EC 6.2.1.3), encoded by SULBA_RS07510 and SULBA_RS00760.
- NADH + H+ + (2E)-Hexadecenoyl-[acp] => NAD + hexadecanoyl-acp in the cytosol. Hexadecanoyl-[acyl-carrier protein]:malonyl-CoA C-acyltransferase(decarboxylating, oxoacyl- and enoyl-reducing) (EC 1.3.1.9, 2.3.1.86), encoded by SULBA_RS02340.
- NADH + 2 H+ + (2E)-Tetradecenoyl-[acp] => NAD + Myristoyl-ACP in the cytosol. Tetradecanoyl-[acyl-carrier protein]:malonyl-CoA C-acyltransferase(decarboxylating, oxoacyl- and enoyl-reducing) (EC 1.3.1.9, 2.3.1.86), encoded by SULBA_RS02340.
- NADH + H+ + (2E)-Hexenoyl-[acp] => NAD + Hexanoyl-ACP in the cytosol. Hexanoyl-[acyl-carrier protein]:malonyl-CoA C-acyltransferase(decarboxylating, oxoacyl- and enoyl-reducing) (EC 1.3.1.9, 2.3.1.86), encoded by SULBA_RS02340.